# Inositol phosphate metabolism - Sphingobium sp. TA15
KEGG pathway spta00562
Organism: Sphingobium sp. TA15 (Prokaryotes > Bacteria > Alphaproteobacteria > Sphingobium)
Projected from a reference pathway through KEGG orthologs, so not all of it need apply to this organism.
Only part of this genome's gene assignments is listed here.
Class: Metabolism > Carbohydrate metabolism

[Reactions]
Glycerone phosphate => D-Glyceraldehyde 3-phosphate. D-Glyceraldehyde 3-phosphate <=> Glycerone phosphate (R01015, EC 5.3.1.1). Catalysed by triosephosphate isomerase (TIM): cbbJ (Sj15T_07590).
